Organism: Escherichia coli (strain UTI89 / UPEC)
Category: Metabolite Pathway / Metabolic
Propagated by homology from SMP0002090

Summary:
Methylglyoxal, also known as pyruvaldehyde, is a cytotoxic compound derived from pyruvic acid. In E. coli, there are at least eight pathways that are responsible for the detoxification of methylglyoxal. The first reaction in this pathway is the reduction of pyruvaldehyde to (S)-lactaldehyde, along with the cofactor NADH, catalyzed by 2,5-diketo-D-gluconic acid reductase subunits A and B. Following this, (S)-lactaldehyde is dehydrogenated into L-lactic acid by the lactaldehyde dehydrogenase enzyme, also using NAD as a cofactor. Finally, L-lactic acid is converted to pyruvic acid by L-lactate dehydrogenase in a reaction involving the reduction of an electron acceptor. Pyruvic acid is then used in glycolysis and pyruvate dehydrogenase pathways.

Pathway: Methylglyoxal Degradation IV (SMP0646580)